AGORA2 Staphylococcus aureus M1309: Glutamate metabolism
Organism: Staphylococcus aureus M1309
7 reactions and 8 genes.

reaction | equation | compartment | EC | gene rule | PMID
1-pyrroline-5-carboxylate dehydrogenase | 1-Pyrroline-5-carboxylate + 2 H2O + NAD+ → L-glutamate + H+ + NADH | cytosol | 1.5.1.12 | WWM_RS16710 | -
Glutamine Synthetase | ATP + L-glutamate + Ammonium → ADP + L-glutamine + H+ + phosphate | cytosol | 6.3.1.2 | 1169274.3.1223_18.peg | -
L-Glutamate:NADP+ oxidoreductase (transaminating) | 2 L-glutamate + NADP+ ⇌ 2-Oxoglutarate + L-glutamine + H+ + NADPH | cytosol | 1.4.1.13 | WWM_RS06065 and WWM_RS06060 | -
D-alanine transaminase | 2-Oxoglutarate + D-alanine ⇌ D-Glutamate + Pyruvate | cytosol | 2.6.1.21 | WWM_RS12705 | -
glutamate racemase | D-Glutamate ⇌ L-glutamate | cytosol | 5.1.1.3 | 1169274.3.1057.peg | -
glutamate synthase (NADH2) | 2-Oxoglutarate + L-glutamine + H+ + NADH → 2 L-glutamate + NAD+ | cytosol | 1.4.1.13 | 1169274.3.393_1.peg or 1169274.3.394_2.peg | -
1-pyrroline-5-carboxylate dehydrogenase | L-Glutamate 5-semialdehyde + H2O + NAD+ → L-glutamate + 2 H+ + NADH | cytosol | 1.5.1.12 | WWM_RS16710 | -

Genes: WWM_RS12705, 1169274.3.1223_18.peg, WWM_RS06065, WWM_RS06060, 1169274.3.1057.peg, 1169274.3.393_1.peg, 1169274.3.394_2.peg, WWM_RS16710